A KEGG organism pathway
Organism: Burkholderia multivorans ATCC 17616 (JGI) (Prokaryotes > Bacteria > Betaproteobacteria > Burkholderia)
Derived from the reference map by orthology, which does not show that the pathway is active here.

Reaction sequence 1:
1) L-Aspartate => 4-Phospho-L-aspartate. ATP + L-Aspartate <=> ADP + 4-Phospho-L-aspartate (R00480, EC 2.7.2.4). Catalysed by aspartate kinase: Bmul_1207.
2) 4-Phospho-L-aspartate => L-Aspartate 4-semialdehyde. L-Aspartate 4-semialdehyde + Orthophosphate + NADP+ <=> 4-Phospho-L-aspartate + NADPH + H+ (R02291, EC 1.2.1.11). Catalysed by aspartate-semialdehyde dehydrogenase: Bmul_4626.
3) L-Aspartate 4-semialdehyde => (2S,4S)-4-Hydroxy-2,3,4,5-tetrahydrodipicolinate. L-Aspartate 4-semialdehyde + Pyruvate <=> (2S,4S)-4-Hydroxy-2,3,4,5-tetrahydrodipicolinate + H2O (R10147, EC 4.3.3.7). Catalysed by 4-hydroxy-tetrahydrodipicolinate synthase: Bmul_5264, Bmul_1179, Bmul_2941.
4) (2S,4S)-4-Hydroxy-2,3,4,5-tetrahydrodipicolinate => 2,3,4,5-Tetrahydrodipicolinate. 2,3,4,5-Tetrahydrodipicolinate + NAD+ + H2O <=> (2S,4S)-4-Hydroxy-2,3,4,5-tetrahydrodipicolinate + NADH + H+ (R04198, EC 1.17.1.8). Catalysed by 4-hydroxy-tetrahydrodipicolinate reductase: Bmul_2735. Alternatively: 2,3,4,5-Tetrahydrodipicolinate + NADP+ + H2O <=> (2S,4S)-4-Hydroxy-2,3,4,5-tetrahydrodipicolinate + NADPH + H+ (R04199, EC 1.17.1.8). Catalysed by 4-hydroxy-tetrahydrodipicolinate reductase: Bmul_2735.
5) 2,3,4,5-Tetrahydrodipicolinate => N-Succinyl-2-L-amino-6-oxoheptanedioate. Succinyl-CoA + 2,3,4,5-Tetrahydrodipicolinate + H2O <=> CoA + N-Succinyl-2-L-amino-6-oxoheptanedioate (R04365, EC 2.3.1.117). Catalysed by 2,3,4,5-tetrahydropyridine-2,6-dicarboxylate N-succinyltransferase: Bmul_1247.
6) N-Succinyl-2-L-amino-6-oxoheptanedioate <=> N-Succinyl-LL-2,6-diaminoheptanedioate. N-Succinyl-LL-2,6-diaminoheptanedioate + 2-Oxoglutarate <=> N-Succinyl-2-L-amino-6-oxoheptanedioate + L-Glutamate (R04475, EC 2.6.1.17). Catalysed by acetylornithine/N-succinyldiaminopimelate aminotransferase: Bmul_0804; N-succinyldiaminopimelate aminotransferase: Bmul_1248.
7) N-Succinyl-LL-2,6-diaminoheptanedioate => LL-2,6-Diaminoheptanedioate. N-Succinyl-LL-2,6-diaminoheptanedioate + H2O <=> Succinate + LL-2,6-Diaminoheptanedioate (R02734, EC 3.5.1.18). Catalysed by succinyl-diaminopimelate desuccinylase: Bmul_1245.
8) LL-2,6-Diaminoheptanedioate <=> meso-2,6-Diaminoheptanedioate (R02735, EC 5.1.1.7). Catalysed by diaminopimelate epimerase: Bmul_3080.
9) meso-2,6-Diaminoheptanedioate => L-Lysine. meso-2,6-Diaminoheptanedioate <=> L-Lysine + CO2 (R00451, EC 4.1.1.20). Catalysed by diaminopimelate decarboxylase: Bmul_3725.

Further reactions:
- 2-Oxoadipate <=> L-2-Aminoadipate. L-2-Aminoadipate + 2-Oxoglutarate <=> 2-Oxoadipate + L-Glutamate (R01939, EC 2.6.1.39). Catalysed by 2-aminoadipate transaminase: Bmul_0928, Bmul_5148.
- meso-2,6-Diaminoheptanedioate => UDP-N-acetylmuramoyl-L-alanyl-gamma-D-glutamyl-meso-2,6-diaminopimelate. ATP + UDP-N-acetylmuramoyl-L-alanyl-D-glutamate + meso-2,6-Diaminoheptanedioate <=> ADP + Orthophosphate + UDP-N-acetylmuramoyl-L-alanyl-gamma-D-glutamyl-meso-2,6-diaminopimelate (R02788, EC 6.3.2.13). Catalysed by UDP-N-acetylmuramoyl-L-alanyl-D-glutamate--2,6-diaminopimelate ligase: Bmul_2841.
- UDP-N-acetylmuramoyl-L-alanyl-gamma-D-glutamyl-meso-2,6-diaminopimelate => UDP-N-acetylmuramoyl-L-alanyl-D-glutamyl-6-carboxy-L-lysyl-D-alanyl-D-alanine. ATP + UDP-N-acetylmuramoyl-L-alanyl-gamma-D-glutamyl-meso-2,6-diaminopimelate + D-Alanyl-D-alanine <=> ADP + Orthophosphate + UDP-N-acetylmuramoyl-L-alanyl-D-glutamyl-6-carboxy-L-lysyl-D-alanyl-D-alanine (R04617, EC 6.3.2.10). Catalysed by UDP-N-acetylmuramoyl-tripeptide--D-alanyl-D-alanine ligase: Bmul_2840.
- L-Homoserine <=> L-Aspartate 4-semialdehyde. L-Homoserine + NAD+ <=> L-Aspartate 4-semialdehyde + NADH + H+ (R01773, EC 1.1.1.3). Catalysed by homoserine dehydrogenase: Bmul_1419.
- L-Homoserine <=> L-Aspartate 4-semialdehyde. L-Homoserine + NADP+ <=> L-Aspartate 4-semialdehyde + NADPH + H+ (R01775, EC 1.1.1.3). Catalysed by homoserine dehydrogenase: Bmul_1419.

The pathway described above: Lysine biosynthesis - Burkholderia multivorans ATCC 17616 (JGI)
KEGG pathway bmu00300
Class: Metabolism > Amino acid metabolism

Modules complete in this genome:
- Lysine biosynthesis, succinyl-DAP pathway, aspartate => lysine (M00016)
